One subsystem of AGORA 1.03 Prevotella albensis DSM 11370, a genome-scale metabolic model of Prevotella albensis DSM 11370: 37 reactions and 16 genes.

1. R07384
   CMP + 2 proton + Plasmenylethanolamine <=> 1-Alkenyl-2-acylglycerol + CDP-ethanolamine(1-)  (cytosol)
   Genes: g.207235.CDS.1270

2. CDP-glycerol polyglycerophosphate glycerophosphotransferase
   N-Acetyl-beta-D-mannosaminyl-1,4-N-acetyl-D- glucosaminyldiphosphoundecaprenol + 45 CDPglycerol <=> 45 CMP + 45 proton + Prenol-45n teichoic acid  (cytosol)
   Genes: g.207235.CDS.650 and unknown gene

3. Ethanolamine ammonia-lyase, EC 4.3.1.7
   Ethanolamine => acetaldehyde + Ammonium  (cytosol)
   Genes: g.207235.CDS.948

4. glucosamine-1-phosphate N-acetyltransferase, EC 2.3.1.157, 2.3.1.4
   Acetyl-CoA + D-Glucosamine 1-phosphate => N-Acetyl-D-glucosamine 1-phosphate + Coenzyme A + proton  (cytosol)
   Genes: unknown gene

5. phosphoglucosamine mutase, EC 5.4.2.10
   D-Glucosamine 1-phosphate <=> D-Glucosamine 6-phosphate  (cytosol)
   Genes: g.207235.CDS.2213

6. DTDP-4-Dehydrorhamnose 3, 5-Epimerase, EC 5.1.3.13
   dTDP-4-dehydro-6-deoxy-alpha-D-glucose(2-) => dTDP-4-dehydro-6-deoxy-L-mannose(2-)  (cytosol)
   Genes: g.207235.CDS.34

7. myristoyl-lipoteichoic acid synthesis (n=24), linked, unsubstituted
   24 CDPglycerol + Diglucosyl-1,2 dimyristoylglycerol <=> 24 CMP + 24 proton + Myristoyllipoteichoic acid (n=24), linked, unsubstituted  (cytosol)
   Genes: g.207235.CDS.650

8. myristoyl-lipoteichoic acid synthesis (n=24), linked, N-acetylglucosamine substituted
   Myristoyllipoteichoic acid (n=24), linked, unsubstituted + 24 UDP-N-acetyl-alpha-D-glucosamine(2-) <=> 24 proton + Myristoyllipoteichoic acid (n=24), linked, N-acetyl-D-glucosamine + 24 UDP  (cytosol)
   Genes: g.207235.CDS.570

9. palmitoyl-lipoteichoic acid synthesis (n=24), linked, unsubstituted
   24 CDPglycerol + Diglucosyl-1,2 dipalmitoylglycerol <=> 24 CMP + 24 proton + Palmitoyllipoteichoic acid (n=24), linked, unsubstituted  (cytosol)
   Genes: g.207235.CDS.650

10. palmitoyl-lipoteichoic acid synthesis (n=24), linked, N-acetylglucosamine substituted
   Palmitoyllipoteichoic acid (n=24), linked, unsubstituted + 24 UDP-N-acetyl-alpha-D-glucosamine(2-) <=> 24 proton + Palmitoyllipoteichoic acid (n=24), linked, N-acetyl-D-glucosamine + 24 UDP  (cytosol)
   Genes: g.207235.CDS.570

11. stearoyl-lipoteichoic acid synthesis (n=24), linked, unsubstituted
   24 CDPglycerol + Diglucosyl-1,2 distearoylglycerol <=> 24 CMP + 24 proton + Stearoyllipoteichoic acid (n=24), linked, unsubstituted  (cytosol)
   Genes: g.207235.CDS.650

12. stearoyl-lipoteichoic acid synthesis (n=24), linked, N-acetylglucosamine substituted
   Stearoyllipoteichoic acid (n=24), linked, unsubstituted + 24 UDP-N-acetyl-alpha-D-glucosamine(2-) <=> 24 proton + Stearoyllipoteichoic acid (n=24), linked, N-acetyl-D-glucosamine + 24 UDP  (cytosol)
   Genes: g.207235.CDS.570

13. anteisopentadecanoyl-lipoteichoic acid synthesis (n=24), linked, unsubstituted
   24 CDPglycerol + Diglucosyl-1,2 dianteisopentadecanoylglycerol <=> Anteisopentadecanoyllipoteichoic acid (n=24), linked, unsubstituted + 24 CMP + 24 proton  (cytosol)
   Genes: g.207235.CDS.650

14. anteisopentadecanoyl-lipoteichoic acid synthesis (n=24), linked, N-acetylglucosamine substituted
   Anteisopentadecanoyllipoteichoic acid (n=24), linked, unsubstituted + 24 UDP-N-acetyl-alpha-D-glucosamine(2-) <=> Anteisopentadecanoyllipoteichoic acid (n=24), linked, N-acetyl-D-glucosamine + 24 proton + 24 UDP  (cytosol)
   Genes: g.207235.CDS.570

15. anteisoheptadecanoyl-lipoteichoic acid synthesis (n=24), linked, unsubstituted
   24 CDPglycerol + Diglucosyl-1,2 dianteisoheptadecanoylglycerol <=> Anteisoheptadecanoyllipoteichoic acid (n=24), linked, unsubstituted + 24 CMP + 24 proton  (cytosol)
   Genes: g.207235.CDS.650

16. anteisoheptadecanoyl-lipoteichoic acid synthesis (n=24), linked, N-acetylglucosamine substituted
   Anteisoheptadecanoyllipoteichoic acid (n=24), linked, unsubstituted + 24 UDP-N-acetyl-alpha-D-glucosamine(2-) <=> Anteisoheptadecanoyllipoteichoic acid (n=24), linked, N-acetyl-D-glucosamine + 24 proton + 24 UDP  (cytosol)
   Genes: g.207235.CDS.570

17. isotetradecanoyl-lipoteichoic acid synthesis (n=24), linked, unsubstituted
   24 CDPglycerol + Diglucosyl-1,2 diisotetradecanoylglycerol <=> 24 CMP + 24 proton + Isotetradecanoyllipoteichoic acid (n=24), linked, unsubstituted  (cytosol)
   Genes: g.207235.CDS.650

18. isotetradecanoyl-lipoteichoic acid synthesis (n=24), linked, N-acetylglucosamine substituted
   Isotetradecanoyllipoteichoic acid (n=24), linked, unsubstituted + 24 UDP-N-acetyl-alpha-D-glucosamine(2-) <=> 24 proton + Isotetradecanoyllipoteichoic acid (n=24), linked, N-acetyl-D-glucosamine + 24 UDP  (cytosol)
   Genes: g.207235.CDS.570

19. isopentadecanoyl-lipoteichoic acid synthesis (n=24), linked, unsubstituted
   24 CDPglycerol + Diglucosyl-1,2 diisopentadecanoylglycerol <=> 24 CMP + 24 proton + Isopentadecanoyllipoteichoic acid (n=24), linked, unsubstituted  (cytosol)
   Genes: g.207235.CDS.650

20. isopentadecanoyl-lipoteichoic acid synthesis (n=24), linked, N-acetylglucosamine substituted
   Isopentadecanoyllipoteichoic acid (n=24), linked, unsubstituted + 24 UDP-N-acetyl-alpha-D-glucosamine(2-) <=> 24 proton + Isopentadecanoyllipoteichoic acid (n=24), linked, N-acetyl-D-glucosamine + 24 UDP  (cytosol)
   Genes: g.207235.CDS.570

21. isohexadecanoyl-lipoteichoic acid synthesis (n=24), linked, unsubstituted
   24 CDPglycerol + Diglucosyl-1,2 diisohexadecanoylglycerol <=> 24 CMP + 24 proton + Isohexadecanoyllipoteichoic acid (n=24), linked, unsubstituted  (cytosol)
   Genes: g.207235.CDS.650

22. isohexadecanoyl-lipoteichoic acid synthesis (n=24), linked, N-acetylglucosamine substituted
   Isohexadecanoyllipoteichoic acid (n=24), linked, unsubstituted + 24 UDP-N-acetyl-alpha-D-glucosamine(2-) <=> 24 proton + Isohexadecanoyllipoteichoic acid (n=24), linked, N-acetyl-D-glucosamine + 24 UDP  (cytosol)
   Genes: g.207235.CDS.570

23. isoheptadecanoyl-lipoteichoic acid synthesis (n=24), linked, unsubstituted
   24 CDPglycerol + Diglucosyl-1,2 diisoheptadecanoylglycerol <=> 24 CMP + 24 proton + Isoheptadecanoyllipoteichoic acid (n=24), linked, unsubstituted  (cytosol)
   Genes: g.207235.CDS.650

24. isoheptadecanoyl-lipoteichoic acid synthesis (n=24), linked, N-acetylglucosamine substituted
   Isoheptadecanoyllipoteichoic acid (n=24), linked, unsubstituted + 24 UDP-N-acetyl-alpha-D-glucosamine(2-) <=> 24 proton + Isoheptadecanoyllipoteichoic acid (n=24), linked, N-acetyl-D-glucosamine + 24 UDP  (cytosol)
   Genes: g.207235.CDS.570

25. UDP-N-acetylenolpyruvoylglucosamine reductase, EC 1.3.1.98
   proton + Nicotinamide adenine dinucleotide phosphate - reduced + UDP-N-acetyl-3-O-(1-carboxyvinyl)-D-glucosamine => Nicotinamide adenine dinucleotide phosphate + UDP-N-acetylmuramate  (cytosol)
   Genes: g.207235.CDS.1133

26. UDP-N-acetylmuramoyl-L-alanine synthetase, EC 6.3.2.8
   L-alanine + ATP + UDP-N-acetylmuramate => ADP + proton + hydrogenphosphate + UDP-N-acetylmuramoyl-L-alanine  (cytosol)
   Genes: g.207235.CDS.1172

27. UDP-N-acetylmuramoyl-L-alanyl-D-glutamate synthetase, EC 6.3.2.9
   ATP + D-Glutamate + UDP-N-acetylmuramoyl-L-alanine => ADP + proton + hydrogenphosphate + UDP-N-acetylmuramoyl-L-alanyl-D-glutamate  (cytosol)
   Genes: g.207235.CDS.1444

28. UDP-N-acetylmuramoyl-L-alanyl-D-glutamyl-meso-2,6-diaminopimelate synthetase, EC 6.3.2.13
   meso-2,6-Diaminoheptanedioate + ATP + UDP-N-acetylmuramoyl-L-alanyl-D-glutamate => ADP + proton + hydrogenphosphate + UDP-N-acetylmuramoyl-L-alanyl-D-gamma-glutamyl-meso-2,6-diaminopimelate  (cytosol)
   Genes: g.207235.CDS.1325

29. UDP-N-acetylmuramoyl-L-alanyl-D-glutamyl-meso-2,6-diaminopimeloyl-D-alanyl-D-alanine synthetase, EC 6.3.2.10
   D-Alanyl-D-alanine + ATP + UDP-N-acetylmuramoyl-L-alanyl-D-gamma-glutamyl-meso-2,6-diaminopimelate => ADP + proton + hydrogenphosphate + UDP-N-acetylmuramoyl-L-alanyl-D-glutamyl-meso-2,6-diaminopimeloyl-D-alanyl-D-alanine  (cytosol)
   Genes: g.207235.CDS.1008 or g.207235.CDS.1437

30. phospho-N-acetylmuramoyl-pentapeptide-transferase (meso-2,6-diaminopimelate), EC 2.7.8.13
   Undecaprenyl phosphate + UDP-N-acetylmuramoyl-L-alanyl-D-glutamyl-meso-2,6-diaminopimeloyl-D-alanyl-D-alanine => Undecaprenyl-diphospho-N-acetylmuramoyl-L-alanyl-D-glutamyl-meso-2,6-diaminopimeloyl-D-alanyl-D-alanine + UMP  (cytosol)
   Genes: g.207235.CDS.1270

31. UDP-N-acetylglucosamine-N-acetylmuramyl-(pentapeptide)pyrophosphoryl-undecaprenol N-acetylglucosamine transferase, EC 2.4.1.227
   UDP-N-acetyl-alpha-D-glucosamine(2-) + Undecaprenyl-diphospho-N-acetylmuramoyl-L-alanyl-D-glutamyl-meso-2,6-diaminopimeloyl-D-alanyl-D-alanine => proton + Undecaprenyl-diphospho-N-acetylmuramoyl-(N-acetylglucosamine)-L-ala-D-glu-meso-2,6-diaminopimeloyl-D-ala-D-ala + UDP  (cytosol)
   Genes: g.207235.CDS.1121

32. Peptidoglycan subunit synthesis
   Peptidoglycan polymer (n-1 subunits) + proton + Undecaprenyl-diphospho-N-acetylmuramoyl-(N-acetylglucosamine)-L-ala-D-glu-meso-2,6-diaminopimeloyl-D-ala-D-ala => Peptidoglycan polymer (n subunits) + carbon dioxide + Undecaprenyl diphosphate  (cytosol)
   Genes: g.207235.CDS.45 or g.207235.CDS.2105

33. undecaprenyl-diphosphatase
   Water + Undecaprenyl diphosphate => proton + hydrogenphosphate + Undecaprenyl phosphate  (cytosol)
   Genes: g.207235.CDS.1904

34. UDP-N-acetylglucosamine:undecaprenylphosphate N-acetylglucosamine -1-phosphate transferase
   UDP-N-acetyl-alpha-D-glucosamine(2-) + Undecaprenyl phosphate => UMP + Undecaprenyl diphospho N-acetyl-glucosamine  (cytosol)
   Genes: g.207235.CDS.570

35. phospho-N-acetylmuramoyl-pentapeptide-transferase (gamma-glutamate), EC 2.7.8.13
   UDP-N-acetylmuramoyl-L-alanyl-gamma-D-glutamyl-L-lysyl-D-alanyl-D-alanine + Undecaprenyl phosphate => Undecaprenyl-diphospho-N-acetylmuramoyl-L-alanyl-gamma-D-glutamyl-L-lysyl-D-alanyl-D-alanine + UMP  (cytosol)
   Genes: g.207235.CDS.1270

36. UDP-N-acetylglucosamine-N-acetylmuramyl-(pentapeptide)pyrophosphoryl-undecaprenol N-acetylglucosamine transferase, EC 2.4.1.227
   Undecaprenyl-diphospho-N-acetylmuramoyl-L-alanyl-gamma-D-glutamyl-L-lysyl-D-alanyl-D-alanine + UDP-N-acetyl-alpha-D-glucosamine(2-) => proton + Undecaprenyl-diphospho-N-acetylmuramoyl-(N-acetylglucosamine)-L-alanyl-gamma-D-glutamyl-L-lysyl-D-alanyl-D-alanine + UDP  (cytosol)
   Genes: g.207235.CDS.1121

37. Undecaprenyl diphosphate synthase, EC 2.5.1, 2.5.1.31, 2.5.1.
   Farnesyl diphosphate + 8 Isopentenyl diphosphate => 8 Diphosphate + Undecaprenyl diphosphate  (cytosol)
   Genes: unknown gene

Subsystem: Cell wall biosynthesis